Model Exported from COBRA Toolbox (emilpaulitz/PCM): Water-water cycle (part 5 of 6)
Organism: an organism or community that the file does not name
8 reactions and 61 genes.

reaction | equation | compartment | EC | gene rule | PMID
O2redPSI_h: Mehler reaction, oxygen reduction from PSI | O2, oxygen + Reduced ferredoxin → Oxidized ferredoxin + Superoxide | chloroplast | 1.97.1.12 | (ATws_4_CG10420 and ATws_4_CG10430 and AtCg00510 and AtCg00630 and AtCg01060 and ATws_4_1G17300 and ATws_4_1G37200 and ATws_4_1G38120 and ATws_4_1G51380 and ATws_4_2G45300 and ATws_4_3G25280 and ATws_4_4G13370 and ATws_4_4G22270 and ATws_4_4G36070 and ATws_4_5G62380) or (ATws_4_CG10310 and ATws_4_CG10510 and AtCg00510 and AtCg00630 and AtCg01060 and ATws_4_1G17300 and ATws_4_1G37200 and ATws_4_1G38120 and ATws_4_1G51380 and ATws_4_2G45300 and ATws_4_3G25280 and ATws_4_4G13370 and ATws_4_4G22270 and ATws_4_4G36070 and ATws_4_5G62380) or (ATws_4_CG10260 and ATws_4_CG10510 and AtCg00510 and AtCg00630 and AtCg01060 and ATws_4_1G17300 and ATws_4_1G37200 and ATws_4_1G38120 and ATws_4_1G51380 and ATws_4_2G45300 and ATws_4_3G25280 and ATws_4_4G13370 and ATws_4_4G22270 and ATws_4_4G36070 and ATws_4_5G62380) or (ATws_4_CG10320 and ATws_4_CG10420 and AtCg00510 and AtCg00630 and AtCg01060 and ATws_4_1G17300 and ATws_4_1G37200 and ATws_4_1G38120 and ATws_4_1G51380 and ATws_4_2G45300 and ATws_4_3G25280 and ATws_4_4G13370 and ATws_4_4G22270 and ATws_4_4G36070 and ATws_4_5G62380) or (ATws_4_CG10310 and ATws_4_CG10430 and AtCg00510 and AtCg00630 and AtCg01060 and ATws_4_1G17300 and ATws_4_1G37200 and ATws_4_1G38120 and ATws_4_1G51380 and ATws_4_2G45300 and ATws_4_3G25280 and ATws_4_4G13370 and ATws_4_4G22270 and ATws_4_4G36070 and ATws_4_5G62380) or (ATws_4_CG10270 and ATws_4_CG10420 and AtCg00510 and AtCg00630 and AtCg01060 and ATws_4_1G17300 and ATws_4_1G37200 and ATws_4_1G38120 and ATws_4_1G51380 and ATws_4_2G45300 and ATws_4_3G25280 and ATws_4_4G13370 and ATws_4_4G22270 and ATws_4_4G36070 and ATws_4_5G62380) or (ATws_4_CG10260 and ATws_4_CG10430 and AtCg00510 and AtCg00630 and AtCg01060 and ATws_4_1G17300 and ATws_4_1G37200 and ATws_4_1G38120 and ATws_4_1G51380 and ATws_4_2G45300 and ATws_4_3G25280 and ATws_4_4G13370 and ATws_4_4G22270 and ATws_4_4G36070 and ATws_4_5G62380) or (ATws_4_CG10310 and ATws_4_CG10320 and AtCg00510 and AtCg00630 and AtCg01060 and ATws_4_1G17300 and ATws_4_1G37200 and ATws_4_1G38120 and ATws_4_1G51380 and ATws_4_2G45300 and ATws_4_3G25280 and ATws_4_4G13370 and ATws_4_4G22270 and ATws_4_4G36070 and ATws_4_5G62380) or (ATws_4_CG10270 and ATws_4_CG10310 and AtCg00510 and AtCg00630 and AtCg01060 and ATws_4_1G17300 and ATws_4_1G37200 and ATws_4_1G38120 and ATws_4_1G51380 and ATws_4_2G45300 and ATws_4_3G25280 and ATws_4_4G13370 and ATws_4_4G22270 and ATws_4_4G36070 and ATws_4_5G62380) or (ATws_4_CG10260 and ATws_4_CG10320 and AtCg00510 and AtCg00630 and AtCg01060 and ATws_4_1G17300 and ATws_4_1G37200 and ATws_4_1G38120 and ATws_4_1G51380 and ATws_4_2G45300 and ATws_4_3G25280 and ATws_4_4G13370 and ATws_4_4G22270 and ATws_4_4G36070 and ATws_4_5G62380) or (ATws_4_CG10260 and ATws_4_CG10270 and AtCg00510 and AtCg00630 and AtCg01060 and ATws_4_1G17300 and ATws_4_1G37200 and ATws_4_1G38120 and ATws_4_1G51380 and ATws_4_2G45300 and ATws_4_3G25280 and ATws_4_4G13370 and ATws_4_4G22270 and ATws_4_4G36070 and ATws_4_5G62380) or (ATws_4_CG10420 and ATws_4_CG10510 and AtCg00510 and AtCg00630 and AtCg01060 and ATws_4_1G17300 and ATws_4_1G37200 and ATws_4_1G38120 and ATws_4_1G48170 and ATws_4_1G51380 and ATws_4_2G45300 and ATws_4_4G13370 and ATws_4_4G22270 and ATws_4_4G36070 and ATws_4_5G62380) or (ATws_4_CG10420 and ATws_4_CG10430 and AtCg00510 and AtCg00630 and AtCg01060 and ATws_4_1G17300 and ATws_4_1G37200 and ATws_4_1G38120 and ATws_4_1G48170 and ATws_4_1G51380 and ATws_4_2G45300 and ATws_4_4G13370 and ATws_4_4G22270 and ATws_4_4G36070 and ATws_4_5G62380) or (ATws_4_CG10310 and ATws_4_CG10510 and AtCg00510 and AtCg00630 and AtCg01060 and ATws_4_1G17300 and ATws_4_1G37200 and ATws_4_1G38120 and ATws_4_1G48170 and ATws_4_1G51380 and ATws_4_2G45300 and ATws_4_4G13370 and ATws_4_4G22270 and ATws_4_4G36070 and ATws_4_5G62380) or (ATws_4_CG10260 and ATws_4_CG10510 and AtCg00510 and AtCg00630 and AtCg01060 and ATws_4_1G17300 and ATws_4_1G37200 and ATws_4_1G38120 and ATws_4_1G48170 and ATws_4_1G51380 and ATws_4_2G45300 and ATws_4_4G13370 and ATws_4_4G22270 and ATws_4_4G36070 and ATws_4_5G62380) or (ATws_4_CG10320 and ATws_4_CG10420 and AtCg00510 and AtCg00630 and AtCg01060 and ATws_4_1G17300 and ATws_4_1G37200 and ATws_4_1G38120 and ATws_4_1G48170 and ATws_4_1G51380 and ATws_4_2G45300 and ATws_4_4G13370 and ATws_4_4G22270 and ATws_4_4G36070 and ATws_4_5G62380) or (ATws_4_CG10310 and ATws_4_CG10430 and AtCg00510 and AtCg00630 and AtCg01060 and ATws_4_1G17300 and ATws_4_1G37200 and ATws_4_1G38120 and ATws_4_1G48170 and ATws_4_1G51380 and ATws_4_2G45300 and ATws_4_4G13370 and ATws_4_4G22270 and ATws_4_4G36070 and ATws_4_5G62380) or (ATws_4_CG10270 and ATws_4_CG10420 and AtCg00510 and AtCg00630 and AtCg01060 and ATws_4_1G17300 and ATws_4_1G37200 and ATws_4_1G38120 and ATws_4_1G48170 and ATws_4_1G51380 and ATws_4_2G45300 and ATws_4_4G13370 and ATws_4_4G22270 and ATws_4_4G36070 and ATws_4_5G62380) or (ATws_4_CG10260 and ATws_4_CG10430 and AtCg00510 and AtCg00630 and AtCg01060 and ATws_4_1G17300 and ATws_4_1G37200 and ATws_4_1G38120 and ATws_4_1G48170 and ATws_4_1G51380 and ATws_4_2G45300 and ATws_4_4G13370 and ATws_4_4G22270 and ATws_4_4G36070 and ATws_4_5G62380) or (ATws_4_CG10310 and ATws_4_CG10320 and AtCg00510 and AtCg00630 and AtCg01060 and ATws_4_1G17300 and ATws_4_1G37200 and ATws_4_1G38120 and ATws_4_1G48170 and ATws_4_1G51380 and ATws_4_2G45300 and ATws_4_4G13370 and ATws_4_4G22270 and ATws_4_4G36070 and ATws_4_5G62380) or (ATws_4_CG10270 and ATws_4_CG10310 and AtCg00510 and AtCg00630 and AtCg01060 and ATws_4_1G17300 and ATws_4_1G37200 and ATws_4_1G38120 and ATws_4_1G48170 and ATws_4_1G51380 and ATws_4_2G45300 and ATws_4_4G13370 and ATws_4_4G22270 and ATws_4_4G36070 and ATws_4_5G62380) or (ATws_4_CG10260 and ATws_4_CG10320 and AtCg00510 and AtCg00630 and AtCg01060 and ATws_4_1G17300 and ATws_4_1G37200 and ATws_4_1G38120 and ATws_4_1G48170 and ATws_4_1G51380 and ATws_4_2G45300 and ATws_4_4G13370 and ATws_4_4G22270 and ATws_4_4G36070 and ATws_4_5G62380) or (ATws_4_CG10260 and ATws_4_CG10270 and AtCg00510 and AtCg00630 and AtCg01060 and ATws_4_1G17300 and ATws_4_1G37200 and ATws_4_1G38120 and ATws_4_1G48170 and ATws_4_1G51380 and ATws_4_2G45300 and ATws_4_4G13370 and ATws_4_4G22270 and ATws_4_4G36070 and ATws_4_5G62380) or (ATws_4_CG10420 and ATws_4_CG10510 and AtCg00510 and AtCg00630 and AtCg01060 and ATws_4_1G17300 and ATws_4_1G37200 and ATws_4_1G38120 and ATws_4_1G51380 and ATws_4_2G20060 and ATws_4_2G45300 and ATws_4_3G25280 and ATws_4_4G13370 and ATws_4_4G22270 and ATws_4_5G62380) or (ATws_4_CG10420 and ATws_4_CG10430 and AtCg00510 and AtCg00630 and AtCg01060 and ATws_4_1G17300 and ATws_4_1G37200 and ATws_4_1G38120 and ATws_4_1G51380 and ATws_4_2G20060 and ATws_4_2G45300 and ATws_4_3G25280 and ATws_4_4G13370 and ATws_4_4G22270 and ATws_4_5G62380) or (ATws_4_CG10310 and ATws_4_CG10510 and AtCg00510 and AtCg00630 and AtCg01060 and ATws_4_1G17300 and ATws_4_1G37200 and ATws_4_1G38120 and ATws_4_1G51380 and ATws_4_2G20060 and ATws_4_2G45300 and ATws_4_3G25280 and ATws_4_4G13370 and ATws_4_4G22270 and ATws_4_5G62380) or (ATws_4_CG10260 and ATws_4_CG10510 and AtCg00510 and AtCg00630 and AtCg01060 and ATws_4_1G17300 and ATws_4_1G37200 and ATws_4_1G38120 and ATws_4_1G51380 and ATws_4_2G20060 and ATws_4_2G45300 and ATws_4_3G25280 and ATws_4_4G13370 and ATws_4_4G22270 and ATws_4_5G62380) or (ATws_4_CG10320 and ATws_4_CG10420 and AtCg00510 and AtCg00630 and AtCg01060 and ATws_4_1G17300 and ATws_4_1G37200 and ATws_4_1G38120 and ATws_4_1G51380 and ATws_4_2G20060 and ATws_4_2G45300 and ATws_4_3G25280 and ATws_4_4G13370 and ATws_4_4G22270 and ATws_4_5G62380) or (ATws_4_CG10310 and ATws_4_CG10430 and AtCg00510 and AtCg00630 and AtCg01060 and ATws_4_1G17300 and ATws_4_1G37200 and ATws_4_1G38120 and ATws_4_1G51380 and ATws_4_2G20060 and ATws_4_2G45300 and ATws_4_3G25280 and ATws_4_4G13370 and ATws_4_4G22270 and ATws_4_5G62380) or (ATws_4_CG10270 and ATws_4_CG10420 and AtCg00510 and AtCg00630 and AtCg01060 and ATws_4_1G17300 and ATws_4_1G37200 and ATws_4_1G38120 and ATws_4_1G51380 and ATws_4_2G20060 and ATws_4_2G45300 and ATws_4_3G25280 and ATws_4_4G13370 and ATws_4_4G22270 and ATws_4_5G62380) or (ATws_4_CG10260 and ATws_4_CG10430 and AtCg00510 and AtCg00630 and AtCg01060 and ATws_4_1G17300 and ATws_4_1G37200 and ATws_4_1G38120 and ATws_4_1G51380 and ATws_4_2G20060 and ATws_4_2G45300 and ATws_4_3G25280 and ATws_4_4G13370 and ATws_4_4G22270 and ATws_4_5G62380) or (ATws_4_CG10310 and ATws_4_CG10320 and AtCg00510 and AtCg00630 and AtCg01060 and ATws_4_1G17300 and ATws_4_1G37200 and ATws_4_1G38120 and ATws_4_1G51380 and ATws_4_2G20060 and ATws_4_2G45300 and ATws_4_3G25280 and ATws_4_4G13370 and ATws_4_4G22270 and ATws_4_5G62380) or (ATws_4_CG10270 and ATws_4_CG10310 and AtCg00510 and AtCg00630 and AtCg01060 and ATws_4_1G17300 and ATws_4_1G37200 and ATws_4_1G38120 and ATws_4_1G51380 and ATws_4_2G20060 and ATws_4_2G45300 and ATws_4_3G25280 and ATws_4_4G13370 and ATws_4_4G22270 and ATws_4_5G62380) or (ATws_4_CG10260 and ATws_4_CG10320 and AtCg00510 and AtCg00630 and AtCg01060 and ATws_4_1G17300 and ATws_4_1G37200 and ATws_4_1G38120 and ATws_4_1G51380 and ATws_4_2G20060 and ATws_4_2G45300 and ATws_4_3G25280 and ATws_4_4G13370 and ATws_4_4G22270 and ATws_4_5G62380) or (ATws_4_CG10260 and ATws_4_CG10270 and AtCg00510 and AtCg00630 and AtCg01060 and ATws_4_1G17300 and ATws_4_1G37200 and ATws_4_1G38120 and ATws_4_1G51380 and ATws_4_2G20060 and ATws_4_2G45300 and ATws_4_3G25280 and ATws_4_4G13370 and ATws_4_4G22270 and ATws_4_5G62380) or (ATws_4_CG10420 and ATws_4_CG10510 and AtCg00510 and AtCg00630 and AtCg01060 and ATws_4_1G12100 and ATws_4_1G17300 and ATws_4_1G37200 and ATws_4_1G38120 and ATws_4_1G51380 and ATws_4_2G45300 and ATws_4_3G25280 and ATws_4_4G22270 and ATws_4_4G36070 and ATws_4_5G62380) or (ATws_4_CG10420 and ATws_4_CG10430 and AtCg00510 and AtCg00630 and AtCg01060 and ATws_4_1G12100 and ATws_4_1G17300 and ATws_4_1G37200 and ATws_4_1G38120 and ATws_4_1G51380 and ATws_4_2G45300 and ATws_4_3G25280 and ATws_4_4G22270 and ATws_4_4G36070 and ATws_4_5G62380) or (ATws_4_CG10310 and ATws_4_CG10510 and AtCg00510 and AtCg00630 and AtCg01060 and ATws_4_1G12100 and ATws_4_1G17300 and ATws_4_1G37200 and ATws_4_1G38120 and ATws_4_1G51380 and ATws_4_2G45300 and ATws_4_3G25280 and ATws_4_4G22270 and ATws_4_4G36070 and ATws_4_5G62380) or (ATws_4_CG10260 and ATws_4_CG10510 and AtCg00510 and AtCg00630 and AtCg01060 and ATws_4_1G12100 and ATws_4_1G17300 and ATws_4_1G37200 and ATws_4_1G38120 and ATws_4_1G51380 and ATws_4_2G45300 and ATws_4_3G25280 and ATws_4_4G22270 and ATws_4_4G36070 and ATws_4_5G62380) or (ATws_4_CG10320 and ATws_4_CG10420 and AtCg00510 and AtCg00630 and AtCg01060 and ATws_4_1G12100 and ATws_4_1G17300 and ATws_4_1G37200 and ATws_4_1G38120 and ATws_4_1G51380 and ATws_4_2G45300 and ATws_4_3G25280 and ATws_4_4G22270 and ATws_4_4G36070 and ATws_4_5G62380) or (ATws_4_CG10310 and ATws_4_CG10430 and AtCg00510 and AtCg00630 and AtCg01060 and ATws_4_1G12100 and ATws_4_1G17300 and ATws_4_1G37200 and ATws_4_1G38120 and ATws_4_1G51380 and ATws_4_2G45300 and ATws_4_3G25280 and ATws_4_4G22270 and ATws_4_4G36070 and ATws_4_5G62380) or (ATws_4_CG10270 and ATws_4_CG10420 and AtCg00510 and AtCg00630 and AtCg01060 and ATws_4_1G12100 and ATws_4_1G17300 and ATws_4_1G37200 and ATws_4_1G38120 and ATws_4_1G51380 and ATws_4_2G45300 and ATws_4_3G25280 and ATws_4_4G22270 and ATws_4_4G36070 and ATws_4_5G62380) or (ATws_4_CG10260 and ATws_4_CG10430 and AtCg00510 and AtCg00630 and AtCg01060 and ATws_4_1G12100 and ATws_4_1G17300 and ATws_4_1G37200 and ATws_4_1G38120 and ATws_4_1G51380 and ATws_4_2G45300 and ATws_4_3G25280 and ATws_4_4G22270 and ATws_4_4G36070 and ATws_4_5G62380) or (ATws_4_CG10310 and ATws_4_CG10320 and AtCg00510 and AtCg00630 and AtCg01060 and ATws_4_1G12100 and ATws_4_1G17300 and ATws_4_1G37200 and ATws_4_1G38120 and ATws_4_1G51380 and ATws_4_2G45300 and ATws_4_3G25280 and ATws_4_4G22270 and ATws_4_4G36070 and ATws_4_5G62380) or (ATws_4_CG10270 and ATws_4_CG10310 and AtCg00510 and AtCg00630 and AtCg01060 and ATws_4_1G12100 and ATws_4_1G17300 and ATws_4_1G37200 and ATws_4_1G38120 and ATws_4_1G51380 and ATws_4_2G45300 and ATws_4_3G25280 and ATws_4_4G22270 and ATws_4_4G36070 and ATws_4_5G62380) or (ATws_4_CG10260 and ATws_4_CG10320 and AtCg00510 and AtCg00630 and AtCg01060 and ATws_4_1G12100 and ATws_4_1G17300 and ATws_4_1G37200 and ATws_4_1G38120 and ATws_4_1G51380 and ATws_4_2G45300 and ATws_4_3G25280 and ATws_4_4G22270 and ATws_4_4G36070 and ATws_4_5G62380) or (ATws_4_CG10260 and ATws_4_CG10270 and AtCg00510 and AtCg00630 and AtCg01060 and ATws_4_1G12100 and ATws_4_1G17300 and ATws_4_1G37200 and ATws_4_1G38120 and ATws_4_1G51380 and ATws_4_2G45300 and ATws_4_3G25280 and ATws_4_4G22270 and ATws_4_4G36070 and ATws_4_5G62380) or (ATws_4_CG10420 and ATws_4_CG10510 and AtCg00510 and AtCg00630 and AtCg01060 and ATws_4_1G17300 and ATws_4_1G37200 and ATws_4_1G38120 and ATws_4_1G48170 and ATws_4_1G51380 and ATws_4_2G20060 and ATws_4_2G45300 and ATws_4_4G13370 and ATws_4_4G22270 and ATws_4_5G62380) or (ATws_4_CG10420 and ATws_4_CG10430 and AtCg00510 and AtCg00630 and AtCg01060 and ATws_4_1G17300 and ATws_4_1G37200 and ATws_4_1G38120 and ATws_4_1G48170 and ATws_4_1G51380 and ATws_4_2G20060 and ATws_4_2G45300 and ATws_4_4G13370 and ATws_4_4G22270 and ATws_4_5G62380) or (ATws_4_CG10310 and ATws_4_CG10510 and AtCg00510 and AtCg00630 and AtCg01060 and ATws_4_1G17300 and ATws_4_1G37200 and ATws_4_1G38120 and ATws_4_1G48170 and ATws_4_1G51380 and ATws_4_2G20060 and ATws_4_2G45300 and ATws_4_4G13370 and ATws_4_4G22270 and ATws_4_5G62380) or (ATws_4_CG10260 and ATws_4_CG10510 and AtCg00510 and AtCg00630 and AtCg01060 and ATws_4_1G17300 and ATws_4_1G37200 and ATws_4_1G38120 and ATws_4_1G48170 and ATws_4_1G51380 and ATws_4_2G20060 and ATws_4_2G45300 and ATws_4_4G13370 and ATws_4_4G22270 and ATws_4_5G62380) or (ATws_4_CG10320 and ATws_4_CG10420 and AtCg00510 and AtCg00630 and AtCg01060 and ATws_4_1G17300 and ATws_4_1G37200 and ATws_4_1G38120 and ATws_4_1G48170 and ATws_4_1G51380 and ATws_4_2G20060 and ATws_4_2G45300 and ATws_4_4G13370 and ATws_4_4G22270 and ATws_4_5G62380) or (ATws_4_CG10310 and ATws_4_CG10430 and AtCg00510 and AtCg00630 and AtCg01060 and ATws_4_1G17300 and ATws_4_1G37200 and ATws_4_1G38120 and ATws_4_1G48170 and ATws_4_1G51380 and ATws_4_2G20060 and ATws_4_2G45300 and ATws_4_4G13370 and ATws_4_4G22270 and ATws_4_5G62380) or (ATws_4_CG10270 and ATws_4_CG10420 and AtCg00510 and AtCg00630 and AtCg01060 and ATws_4_1G17300 and ATws_4_1G37200 and ATws_4_1G38120 and ATws_4_1G48170 and ATws_4_1G51380 and ATws_4_2G20060 and ATws_4_2G45300 and ATws_4_4G13370 and ATws_4_4G22270 and ATws_4_5G62380) or (ATws_4_CG10260 and ATws_4_CG10430 and AtCg00510 and AtCg00630 and AtCg01060 and ATws_4_1G17300 and ATws_4_1G37200 and ATws_4_1G38120 and ATws_4_1G48170 and ATws_4_1G51380 and ATws_4_2G20060 and ATws_4_2G45300 and ATws_4_4G13370 and ATws_4_4G22270 and ATws_4_5G62380) or (ATws_4_CG10310 and ATws_4_CG10320 and AtCg00510 and AtCg00630 and AtCg01060 and ATws_4_1G17300 and ATws_4_1G37200 and ATws_4_1G38120 and ATws_4_1G48170 and ATws_4_1G51380 and ATws_4_2G20060 and ATws_4_2G45300 and ATws_4_4G13370 and ATws_4_4G22270 and ATws_4_5G62380) or (ATws_4_CG10270 and ATws_4_CG10310 and AtCg00510 and AtCg00630 and AtCg01060 and ATws_4_1G17300 and ATws_4_1G37200 and ATws_4_1G38120 and ATws_4_1G48170 and ATws_4_1G51380 and ATws_4_2G20060 and ATws_4_2G45300 and ATws_4_4G13370 and ATws_4_4G22270 and ATws_4_5G62380) or (ATws_4_CG10260 and ATws_4_CG10320 and AtCg00510 and AtCg00630 and AtCg01060 and ATws_4_1G17300 and ATws_4_1G37200 and ATws_4_1G38120 and ATws_4_1G48170 and ATws_4_1G51380 and ATws_4_2G20060 and ATws_4_2G45300 and ATws_4_4G13370 and ATws_4_4G22270 and ATws_4_5G62380) or (ATws_4_CG10260 and ATws_4_CG10270 and AtCg00510 and AtCg00630 and AtCg01060 and ATws_4_1G17300 and ATws_4_1G37200 and ATws_4_1G38120 and ATws_4_1G48170 and ATws_4_1G51380 and ATws_4_2G20060 and ATws_4_2G45300 and ATws_4_4G13370 and ATws_4_4G22270 and ATws_4_5G62380) or (ATws_4_CG10420 and ATws_4_CG10510 and AtCg00510 and AtCg00630 and AtCg01060 and ATws_4_1G12100 and ATws_4_1G17300 and ATws_4_1G37200 and ATws_4_1G38120 and ATws_4_1G48170 and ATws_4_1G51380 and ATws_4_2G45300 and ATws_4_4G22270 and ATws_4_4G36070 and ATws_4_5G62380) or (ATws_4_CG10420 and ATws_4_CG10430 and AtCg00510 and AtCg00630 and AtCg01060 and ATws_4_1G12100 and ATws_4_1G17300 and ATws_4_1G37200 and ATws_4_1G38120 and ATws_4_1G48170 and ATws_4_1G51380 and ATws_4_2G45300 and ATws_4_4G22270 and ATws_4_4G36070 and ATws_4_5G62380) or (ATws_4_CG10310 and ATws_4_CG10510 and AtCg00510 and AtCg00630 and AtCg01060 and ATws_4_1G12100 and ATws_4_1G17300 and ATws_4_1G37200 and ATws_4_1G38120 and ATws_4_1G48170 and ATws_4_1G51380 and ATws_4_2G45300 and ATws_4_4G22270 and ATws_4_4G36070 and ATws_4_5G62380) or (ATws_4_CG10260 and ATws_4_CG10510 and AtCg00510 and AtCg00630 and AtCg01060 and ATws_4_1G12100 and ATws_4_1G17300 and ATws_4_1G37200 and ATws_4_1G38120 and ATws_4_1G48170 and ATws_4_1G51380 and ATws_4_2G45300 and ATws_4_4G22270 and ATws_4_4G36070 and ATws_4_5G62380) or (ATws_4_CG10320 and ATws_4_CG10420 and AtCg00510 and AtCg00630 and AtCg01060 and ATws_4_1G12100 and ATws_4_1G17300 and ATws_4_1G37200 and ATws_4_1G38120 and ATws_4_1G48170 and ATws_4_1G51380 and ATws_4_2G45300 and ATws_4_4G22270 and ATws_4_4G36070 and ATws_4_5G62380) or (ATws_4_CG10310 and ATws_4_CG10430 and AtCg00510 and AtCg00630 and AtCg01060 and ATws_4_1G12100 and ATws_4_1G17300 and ATws_4_1G37200 and ATws_4_1G38120 and ATws_4_1G48170 and ATws_4_1G51380 and ATws_4_2G45300 and ATws_4_4G22270 and ATws_4_4G36070 and ATws_4_5G62380) or (ATws_4_CG10270 and ATws_4_CG10420 and AtCg00510 and AtCg00630 and AtCg01060 and ATws_4_1G12100 and ATws_4_1G17300 and ATws_4_1G37200 and ATws_4_1G38120 and ATws_4_1G48170 and ATws_4_1G51380 and ATws_4_2G45300 and ATws_4_4G22270 and ATws_4_4G36070 and ATws_4_5G62380) or (ATws_4_CG10260 and ATws_4_CG10430 and AtCg00510 and AtCg00630 and AtCg01060 and ATws_4_1G12100 and ATws_4_1G17300 and ATws_4_1G37200 and ATws_4_1G38120 and ATws_4_1G48170 and ATws_4_1G51380 and ATws_4_2G45300 and ATws_4_4G22270 and ATws_4_4G36070 and ATws_4_5G62380) or (ATws_4_CG10310 and ATws_4_CG10320 and AtCg00510 and AtCg00630 and AtCg01060 and ATws_4_1G12100 and ATws_4_1G17300 and ATws_4_1G37200 and ATws_4_1G38120 and ATws_4_1G48170 and ATws_4_1G51380 and ATws_4_2G45300 and ATws_4_4G22270 and ATws_4_4G36070 and ATws_4_5G62380) or (ATws_4_CG10270 and ATws_4_CG10310 and AtCg00510 and AtCg00630 and AtCg01060 and ATws_4_1G12100 and ATws_4_1G17300 and ATws_4_1G37200 and ATws_4_1G38120 and ATws_4_1G48170 and ATws_4_1G51380 and ATws_4_2G45300 and ATws_4_4G22270 and ATws_4_4G36070 and ATws_4_5G62380) or (ATws_4_CG10260 and ATws_4_CG10320 and AtCg00510 and AtCg00630 and AtCg01060 and ATws_4_1G12100 and ATws_4_1G17300 and ATws_4_1G37200 and ATws_4_1G38120 and ATws_4_1G48170 and ATws_4_1G51380 and ATws_4_2G45300 and ATws_4_4G22270 and ATws_4_4G36070 and ATws_4_5G62380) or (ATws_4_CG10260 and ATws_4_CG10270 and AtCg00510 and AtCg00630 and AtCg01060 and ATws_4_1G12100 and ATws_4_1G17300 and ATws_4_1G37200 and ATws_4_1G38120 and ATws_4_1G48170 and ATws_4_1G51380 and ATws_4_2G45300 and ATws_4_4G22270 and ATws_4_4G36070 and ATws_4_5G62380) or (ATws_4_CG10420 and ATws_4_CG10510 and AtCg00510 and AtCg00630 and AtCg01060 and ATws_4_1G12100 and ATws_4_1G17300 and ATws_4_1G37200 and ATws_4_1G38120 and ATws_4_1G51380 and ATws_4_2G20060 and ATws_4_2G45300 and ATws_4_3G25280 and ATws_4_4G22270 and ATws_4_5G62380) or (ATws_4_CG10420 and ATws_4_CG10430 and AtCg00510 and AtCg00630 and AtCg01060 and ATws_4_1G12100 and ATws_4_1G17300 and ATws_4_1G37200 and ATws_4_1G38120 and ATws_4_1G51380 and ATws_4_2G20060 and ATws_4_2G45300 and ATws_4_3G25280 and ATws_4_4G22270 and ATws_4_5G62380) or (ATws_4_CG10310 and ATws_4_CG10510 and AtCg00510 and AtCg00630 and AtCg01060 and ATws_4_1G12100 and ATws_4_1G17300 and ATws_4_1G37200 and ATws_4_1G38120 and ATws_4_1G51380 and ATws_4_2G20060 and ATws_4_2G45300 and ATws_4_3G25280 and ATws_4_4G22270 and ATws_4_5G62380) or (ATws_4_CG10260 and ATws_4_CG10510 and AtCg00510 and AtCg00630 and AtCg01060 and ATws_4_1G12100 and ATws_4_1G17300 and ATws_4_1G37200 and ATws_4_1G38120 and ATws_4_1G51380 and ATws_4_2G20060 and ATws_4_2G45300 and ATws_4_3G25280 and ATws_4_4G22270 and ATws_4_5G62380) or (ATws_4_CG10320 and ATws_4_CG10420 and AtCg00510 and AtCg00630 and AtCg01060 and ATws_4_1G12100 and ATws_4_1G17300 and ATws_4_1G37200 and ATws_4_1G38120 and ATws_4_1G51380 and ATws_4_2G20060 and ATws_4_2G45300 and ATws_4_3G25280 and ATws_4_4G22270 and ATws_4_5G62380) or (ATws_4_CG10310 and ATws_4_CG10430 and AtCg00510 and AtCg00630 and AtCg01060 and ATws_4_1G12100 and ATws_4_1G17300 and ATws_4_1G37200 and ATws_4_1G38120 and ATws_4_1G51380 and ATws_4_2G20060 and ATws_4_2G45300 and ATws_4_3G25280 and ATws_4_4G22270 and ATws_4_5G62380) or (ATws_4_CG10270 and ATws_4_CG10420 and AtCg00510 and AtCg00630 and AtCg01060 and ATws_4_1G12100 and ATws_4_1G17300 and ATws_4_1G37200 and ATws_4_1G38120 and ATws_4_1G51380 and ATws_4_2G20060 and ATws_4_2G45300 and ATws_4_3G25280 and ATws_4_4G22270 and ATws_4_5G62380) or (ATws_4_CG10260 and ATws_4_CG10430 and AtCg00510 and AtCg00630 and AtCg01060 and ATws_4_1G12100 and ATws_4_1G17300 and ATws_4_1G37200 and ATws_4_1G38120 and ATws_4_1G51380 and ATws_4_2G20060 and ATws_4_2G45300 and ATws_4_3G25280 and ATws_4_4G22270 and ATws_4_5G62380) or (ATws_4_CG10310 and ATws_4_CG10320 and AtCg00510 and AtCg00630 and AtCg01060 and ATws_4_1G12100 and ATws_4_1G17300 and ATws_4_1G37200 and ATws_4_1G38120 and ATws_4_1G51380 and ATws_4_2G20060 and ATws_4_2G45300 and ATws_4_3G25280 and ATws_4_4G22270 and ATws_4_5G62380) or (ATws_4_CG10270 and ATws_4_CG10310 and AtCg00510 and AtCg00630 and AtCg01060 and ATws_4_1G12100 and ATws_4_1G17300 and ATws_4_1G37200 and ATws_4_1G38120 and ATws_4_1G51380 and ATws_4_2G20060 and ATws_4_2G45300 and ATws_4_3G25280 and ATws_4_4G22270 and ATws_4_5G62380) or (ATws_4_CG10260 and ATws_4_CG10320 and AtCg00510 and AtCg00630 and AtCg01060 and ATws_4_1G12100 and ATws_4_1G17300 and ATws_4_1G37200 and ATws_4_1G38120 and ATws_4_1G51380 and ATws_4_2G20060 and ATws_4_2G45300 and ATws_4_3G25280 and ATws_4_4G22270 and ATws_4_5G62380) or (ATws_4_CG10260 and ATws_4_CG10270 and AtCg00510 and AtCg00630 and AtCg01060 and ATws_4_1G12100 and ATws_4_1G17300 and ATws_4_1G37200 and ATws_4_1G38120 and ATws_4_1G51380 and ATws_4_2G20060 and ATws_4_2G45300 and ATws_4_3G25280 and ATws_4_4G22270 and ATws_4_5G62380) or (ATws_4_CG10420 and ATws_4_CG10510 and AtCg00510 and AtCg00630 and AtCg01060 and ATws_4_1G12100 and ATws_4_1G17300 and ATws_4_1G37200 and ATws_4_1G38120 and ATws_4_1G48170 and ATws_4_1G51380 and ATws_4_2G20060 and ATws_4_2G45300 and ATws_4_4G22270 and ATws_4_5G62380) or (ATws_4_CG10420 and ATws_4_CG10430 and AtCg00510 and AtCg00630 and AtCg01060 and ATws_4_1G12100 and ATws_4_1G17300 and ATws_4_1G37200 and ATws_4_1G38120 and ATws_4_1G48170 and ATws_4_1G51380 and ATws_4_2G20060 and ATws_4_2G45300 and ATws_4_4G22270 and ATws_4_5G62380) or (ATws_4_CG10310 and ATws_4_CG10510 and AtCg00510 and AtCg00630 and AtCg01060 and ATws_4_1G12100 and ATws_4_1G17300 and ATws_4_1G37200 and ATws_4_1G38120 and ATws_4_1G48170 and ATws_4_1G51380 and ATws_4_2G20060 and ATws_4_2G45300 and ATws_4_4G22270 and ATws_4_5G62380) or (ATws_4_CG10260 and ATws_4_CG10510 and AtCg00510 and AtCg00630 and AtCg01060 and ATws_4_1G12100 and ATws_4_1G17300 and ATws_4_1G37200 and ATws_4_1G38120 and ATws_4_1G48170 and ATws_4_1G51380 and ATws_4_2G20060 and ATws_4_2G45300 and ATws_4_4G22270 and ATws_4_5G62380) or (ATws_4_CG10320 and ATws_4_CG10420 and AtCg00510 and AtCg00630 and AtCg01060 and ATws_4_1G12100 and ATws_4_1G17300 and ATws_4_1G37200 and ATws_4_1G38120 and ATws_4_1G48170 and ATws_4_1G51380 and ATws_4_2G20060 and ATws_4_2G45300 and ATws_4_4G22270 and ATws_4_5G62380) or (ATws_4_CG10310 and ATws_4_CG10430 and AtCg00510 and AtCg00630 and AtCg01060 and ATws_4_1G12100 and ATws_4_1G17300 and ATws_4_1G37200 and ATws_4_1G38120 and ATws_4_1G48170 and ATws_4_1G51380 and ATws_4_2G20060 and ATws_4_2G45300 and ATws_4_4G22270 and ATws_4_5G62380) or (ATws_4_CG10270 and ATws_4_CG10420 and AtCg00510 and AtCg00630 and AtCg01060 and ATws_4_1G12100 and ATws_4_1G17300 and ATws_4_1G37200 and ATws_4_1G38120 and ATws_4_1G48170 and ATws_4_1G51380 and ATws_4_2G20060 and ATws_4_2G45300 and ATws_4_4G22270 and ATws_4_5G62380) or (ATws_4_CG10260 and ATws_4_CG10430 and AtCg00510 and AtCg00630 and AtCg01060 and ATws_4_1G12100 and ATws_4_1G17300 and ATws_4_1G37200 and ATws_4_1G38120 and ATws_4_1G48170 and ATws_4_1G51380 and ATws_4_2G20060 and ATws_4_2G45300 and ATws_4_4G22270 and ATws_4_5G62380) or (ATws_4_CG10310 and ATws_4_CG10320 and AtCg00510 and AtCg00630 and AtCg01060 and ATws_4_1G12100 and ATws_4_1G17300 and ATws_4_1G37200 and ATws_4_1G38120 and ATws_4_1G48170 and ATws_4_1G51380 and ATws_4_2G20060 and ATws_4_2G45300 and ATws_4_4G22270 and ATws_4_5G62380) or (ATws_4_CG10270 and ATws_4_CG10310 and AtCg00510 and AtCg00630 and AtCg01060 and ATws_4_1G12100 and ATws_4_1G17300 and ATws_4_1G37200 and ATws_4_1G38120 and ATws_4_1G48170 and ATws_4_1G51380 and ATws_4_2G20060 and ATws_4_2G45300 and ATws_4_4G22270 and ATws_4_5G62380) or (ATws_4_CG10260 and ATws_4_CG10320 and AtCg00510 and AtCg00630 and AtCg01060 and ATws_4_1G12100 and ATws_4_1G17300 and ATws_4_1G37200 and ATws_4_1G38120 and ATws_4_1G48170 and ATws_4_1G51380 and ATws_4_2G20060 and ATws_4_2G45300 and ATws_4_4G22270 and ATws_4_5G62380) or (ATws_4_CG10260 and ATws_4_CG10270 and AtCg00510 and AtCg00630 and AtCg01060 and ATws_4_1G12100 and ATws_4_1G17300 and ATws_4_1G37200 and ATws_4_1G38120 and ATws_4_1G48170 and ATws_4_1G51380 and ATws_4_2G20060 and ATws_4_2G45300 and ATws_4_4G22270 and ATws_4_5G62380) or (ATws_4_CG10420 and ATws_4_CG10510 and AtCg00510 and AtCg00630 and AtCg01060 and ATws_4_1G17300 and ATws_4_1G37200 and ATws_4_1G38120 and ATws_4_1G51380 and ATws_4_2G45300 and ATws_4_3G25280 and ATws_4_4G13370 and ATws_4_4G22270 and ATws_4_4G36070 and ATws_4_5G62380) | -